A KEGG organism pathway
Organism: Escherichia coli O157:H7 EDL933 (EHEC) (Prokaryotes > Bacteria > Enterobacteria > Escherichia)
Derived from the reference map by orthology, which does not show that the pathway is active here.

Reactions:
  3-[(3aS,4S,5R,7aS)-5-Hydroxy-7a-methyl-1-oxooctahydro-1H-inden-4-yl]-3-oxopropanoyl-CoA => Acetyl-CoA + (3aS,4S,5R,7aS)-5-Hydroxy-7a-methyl-1-oxooctahydro-1H-indene-4-carboxyl-CoA. 3-[(3aS,4S,5R,7aS)-5-Hydroxy-7a-methyl-1-oxooctahydro-1H-inden-4-yl]-3-oxopropanoyl-CoA + CoA <=> (3aS,4S,5R,7aS)-5-Hydroxy-7a-methyl-1-oxooctahydro-1H-indene-4-carboxyl-CoA + Acetyl-CoA (R13479, EC 2.3.1.16). Catalysed by acetyl-CoA acyltransferase: Z3605, fadA (Z5366).
  9-Carboxy-6-methyl-3,7-dioxononanoyl-CoA => Acetyl-CoA + 7-Carboxy-4-methyl-5-oxoheptanoyl-CoA. 9-Carboxy-6-methyl-3,7-dioxononanoyl-CoA + CoA <=> 7-Carboxy-4-methyl-5-oxoheptanoyl-CoA + Acetyl-CoA (R13483, EC 2.3.1.16). Catalysed by acetyl-CoA acyltransferase: Z3605, fadA.
  3,24-Dioxocholest-4-en-26-oyl-CoA => Propanoyl-CoA + 3-Oxochol-4-en-24-oyl-CoA. 3,24-Dioxocholest-4-en-26-oyl-CoA + CoA <=> 3-Oxochol-4-en-24-oyl-CoA + Propanoyl-CoA (R13467, EC 2.3.1.16). Catalysed by acetyl-CoA acyltransferase: Z3605, fadA.
  3,22-Dioxochol-4-en-24-oyl-CoA => Acetyl-CoA + 3-Oxopregnene-20-carboxyl-CoA. 3,22-Dioxochol-4-en-24-oyl-CoA + CoA <=> 3-Oxopregnene-20-carboxyl-CoA + Acetyl-CoA (R13471, EC 2.3.1.16). Catalysed by acetyl-CoA acyltransferase: Z3605, fadA.

Name of this pathway: Steroid degradation - Escherichia coli O157:H7 EDL933 (EHEC)
KEGG pathway ece00984
Class: Metabolism > Xenobiotics biodegradation and metabolism
